One subsystem of BL7 (wtscott31/megasphaera-mjr8396c-gem), a genome-scale metabolic model of an organism or community that the file does not name: 5 reactions and 4 genes.

1. 1-Deoxy-D-xylulose-5-phosphate pyruvate-lyase (carboxylating), EC 2.2.1.7
   H+ + Pyruvate + Glyceraldehyde3-phosphate -> CO2 + 1-deoxy-D-xylulose5-phosphate  (cytosol)

2. thiazole synthase, EC 2.8.1.10
   1-deoxy-D-xylulose5-phosphate + C-terminal Gly-NH-CH(2)-C(O)SH residue + Iminoglycine -> 2 H2O + (2R,5Z)-4-methyl-5-[2-(phosphonatooxy)ethylidene]-2,5-dihydro-1,3-thiazole-2-carboxylate + C-terminal Gly-Gly residue  (cytosol)
   Genes: APHX01000001_1_32

3. 2-iminoacetate synthase, EC 4.1.99.19
   NADPH + S-Adenosyl-L-methionine + L-Tyrosine -> H+ + NADP + L-Methionine + 5'-Deoxyadenosine + Iminoglycine + p-Cresol  (cytosol)
   Genes: APHX01000001_1_33

4. RXN-9787, EC 2.8.1.7
   L-Cysteine + a [ThiI sulfur-carrier protein]-L-cysteine -> L-Alanine + a ThiI persulfide  (cytosol)
   Genes: APHX01000038_1_41 or APHX01000056_1_6

5. RXN-9788, EC 2.8.1.7
   2 Reducedferredoxin + a ThiI persulfide + Adenylated-ThiS-Proteins -> AMP + 2 Oxidizedferredoxin + a [ThiI sulfur-carrier protein]-L-cysteine + C-terminal Gly-NH-CH(2)-C(O)SH residue  (cytosol)
   Genes: APHX01000038_1_41 or APHX01000056_1_6

Subsystem: THIAZOLE-SYN-GS1